One subsystem of Path2Models BMID000000142516, a genome-scale metabolic model of Thermus thermophilus JL-18: 8 reactions and 4 genes.
The model assigns no subsystems; reactions are grouped by the KEGG pathway of their KEGG reaction, so a group may be only a fragment of its pathway. Arrows are two-way because the pipeline did not curate directions.

1. 5,10-Methylenetetrahydrofolate:glycine hydroxymethyltransferase, EC 2.1.2.1
   (6R)-5,10-methylenetetrahydrofolate + H2O + glycine <-> L-serine + (6S)-5,6,7,8-tetrahydrofolate  (intracellular)
   Genes: TtJL18_0518 or TtJL18_1553

2. (5-Glutamyl)-peptide:amino-acid 5-glutamyltransferase, EC 2.3.2.2
   H2O + gamma-Glutamyl-beta-cyanoalanine <-> H(+) + 3-cyano-L-alaninate + L-glutamate  (intracellular)
   Genes: TtJL18_1296

3. gamma-Glutamyl-beta-aminopropiononitrile amidohydrolase, EC 2.3.2.2
   H2O + gamma-glutamyl-beta-aminopropiononitrile <-> β-aminopropionitrile + L-glutamate  (intracellular)
   Genes: TtJL18_1296

4. RXN-5341.c, EC 3.2.1.21
   H2O + linamarin <-> beta-D-glucose + 2-hydroxy-2-methylpropanenitrile  (intracellular)
   Genes: TtJL18_2257

5. RXN-9674.c, EC 3.2.1.21
   beta-D-glucose + (2R)-2-hydroxy-2-methylbutanenitrile <-> lotaustralin + H2O  (intracellular)
   Genes: TtJL18_2257

6. RXN-9588.c, EC 3.2.1.-, 3.2.1.21
   H2O + dhurrin <-> beta-D-glucose + (S)-4-hydroxymandelonitrile  (intracellular)
   Genes: TtJL18_2257

7. amygdalin beta-glucosidase, EC 3.2.1.117, 3.2.1.21
   H2O + (R)-amygdalin <-> (R)-prunasin + D-glucopyranose  (intracellular)
   Genes: TtJL18_2257

8. (R)-Prunasin beta-D-glucohydrolase, EC 3.2.1.118, 3.2.1.21
   H2O + (R)-prunasin <-> mandelonitrile + D-glucopyranose  (intracellular)
   Genes: TtJL18_2257

Subsystem: Cyanoamino acid metabolism